One subsystem of 1528099.142 (emmamglass/ProbioticsAndWomensHealth), a genome-scale metabolic model of Lawsonella clevelandensis: 3 reactions and 5 genes.
The model file names no subsystems; reactions are grouped by the subsystem or pathway that their identifiers have in BiGG, VMH, KEGG or MetaCyc, so a group may be only a fragment of its pathway.
Gene identifiers with a prefix, such as cbq:AL705_00400, appear to be sequence matches in KEGG and can belong to other species.

1. ATP:carbamate phosphotransferase, EC 2.7.2.2
   Carbamate + ATP <-> ADP + Carbamoylphosphate  (cytosol)
   Genes: haxi:HAALTHF_04080n or cbq:AL705_00400 or cbq:AL705_00405

2. reduced ferredoxin:dinitrogen oxidoreductase (ATP-hydrolysing), EC 1.18.6.1
   N2 + 16 H2O + 16 ATP + 8 Reducedferredoxin <-> H2 + 16 ADP + 16 Phosphate + 2 NH3 + 6 H+ + 8 Oxidizedferredoxin  (cytosol)
   Genes: psab:PSAB_11695 or geo:Geob_2455

3. Ammonia:ferredoxin oxidoreductase, EC 1.7.7.1
   2 H2O + NH3 + 6 Oxidizedferredoxin <-> 7 H+ + Nitrite + 6 Reducedferredoxin  (cytosol)

Subsystem: Nitrogen metabolism